AGORA2 Bacillus atrophaeus UCMB 5137, a genome-scale metabolic model of Bacillus atrophaeus UCMB 5137: subsystems with one or two reactions

D-Arginine and D-ornithine metabolism
1. D-Arginine:2-oxoglutarate aminotransferase (2OGAT)
   2-Oxocarboxylate + D-arginine <=> 5-Guanidino-2-oxopentanoate + D-Amino acid + H+  (cytosol)
   Genes: WP_003327785.1
2. D-Ornithine:2-oxoglutarate aminotransferase (OGAT)
   2-Oxocarboxylate + D-ornithinium(1+) <=> 5-amino-2-oxopentanoic acid + D-Amino acid + H+  (cytosol)
   Genes: WP_003327785.1

Toluene degradation
1. (3S)-3-Hydroxyacyl-CoA:NAD+ oxidoreductase (3HACOAOR)
   (Hydroxymethylphenyl)succinyl-CoA + NAD+ <=> Benzoylsuccinyl-CoA + H+ + NADH  (cytosol)
   Genes: D068_RS15240 or WP_010789876.1
2. 4-Carboxymethyl-4-methylbut-2-en-1,4-olide methylmutase (CMMBMM)
   4-Methylmuconolactone <=> 3-Methylmuconolactone  (cytosol)
   Genes: purE

Carbon fixation pathways in prokaryotes
1. 3-Hydroxypropionyl-CoA hydro-lyase (3HPCOAHL)
   3-hydroxypropanoyl-CoA(4-) <=> H2O + acryloyl-CoA(4-)  (cytosol)
   Genes: AAHT65_RS12500 or D068_RS13370 or D068_RS06810 or WP_010788668.1 or AAHT65_RS12225 or WP_010789416.1 or AAHT65_RS16015
2. 3-Hydroxypropionyl-CoA Synthatase (3HPCOAS)
   3-hydroxypropanoyl-CoA(4-) + ADP + phosphate <=> 3-hydroxypropionate + ATP + CoA  (cytosol)
   Genes: D068_RS03395 or D068_RS03400 or WP_010788155.1

Tropane, piperidine and pyridine alkaloid biosynthesis
1. acetyl-CoA:pseudotropine O-acetyltransferase (ACCOAOAT)
   Acetyl-CoA + Pseudotropine <=> Acetylpseudotropine + CoA  (cytosol)
   Genes: D068_RS09655 or WP_010789161.1
2. acyl-CoA:pseudotropine O-acyltransferase (ACOAOAT)
   Acyl coenzyme A + Pseudotropine <=> CoA + H+ + O-Acylpseudotropine  (cytosol)
   Genes: D068_RS09655 or WP_010789161.1

Indole alkaloid biosynthesis
1. 17-O-acetylnorajmaline:NADP+ oxidoreductase (ANOR)
   17-O-Acetylnorajmaline + NADP+ <=> 1,2-Dihydrovomilenine + 2 H+ + NADPH  (cytosol)
   Genes: WP_010788566.1

Atrazine degradation
1. biuret amidohydrolase (BUAMDH)
   Biuret + H2O <=> Allophanate + Ammonium  (cytosol)
   Genes: WP_010788488.1 or D068_RS05505 or D068_RS06085 or def
2. Biuret amidohydrolase (BURTADH)
   Biuret + H2O + H+ <=> CO2 + Ammonium + Urea  (cytosol)
   Genes: D068_RS05505 or D068_RS06085 or def or WP_010788488.1

Nicotine degradation
1. 2,3-Dimethylmalate pyruvate-lyase (DMMPL)
   2,3-Dimethylmalate <=> Propionate + Pyruvate  (cytosol)
   Genes: menB

Heparan sulfate degradation
1. B-galactosidase (Lactulose) (GALASE_LACTL)
   H2O + Lactulose => D-Fructose + D-Galactose  (cytosol)
   Genes: 1239783.3.4346_16.peg or 1239783.3.661_16.peg

tRNA Charging
1. glutamyl-tRNA reductase (GLUTRR), EC 1.2.1.70
   L-Glutamyl-tRNA(Glu) + H+ + NADPH => L-Glutamate 1-semialdehyde + NADP+ + tRNA (Glu)  (cytosol)
   Genes: D068_RS13555 or WP_010789390.1
2. Glutamyl-tRNA synthetase (GLUTRS), EC 6.1.1.17
   ATP + L-glutamate + tRNA (Glu) => AMP + L-Glutamyl-tRNA(Glu) + Diphosphate  (cytosol)
   Genes: D068_RS19500

Glycosphingolipid metabolism
1. Beta-Galactosidase (HMR_0819), EC 3.2.1.23
   gibberellin A1(1-) + H2O => GA2 + D-Galactose  (cytosol)
   Genes: WP_010787886.1 or D068_RS02340

Arachidonic acid metabolism
1. Glutathione Peroxidase (HMR_0960), EC 1.11.1.9
   5(S)-HPETE(1-) + 2 Reduced glutathione => 5(S)-HETE + Oxidized glutathione + H2O  (cytosol)
   Genes: WP_003325695.1

Biosynthesis of siderophore group nonribosomal peptides
1. isochorismatase (ICHORT), EC 3.3.2.1
   H2O + Isochorismate => 2,3-Dihydro-2,3-dihydroxybenzoate + Pyruvate  (cytosol)
   Genes: WP_010790173.1 or WP_010789806.1 or AAHT65_RS06580
2. Isochorismate pyruvate-lyase (salicylate-forming) (SALCS2), EC 4.1.99.-
   Isochorismate => Pyruvate + Salicylic acid, o-Hydroxybenzoic acid  (cytosol)
   Genes: D068_RS05200 or splB

Taurine and hypotaurine metabolism
1. 3-Sulfoalanine Carboxy-Lyase (LCYSTCBOXL), EC 4.1.1.15, 4.1.1.29
   L-cysteate(1-) + H+ => CO2 + Taurine  (cytosol)
   Genes: WP_010788491.1 or D068_RS05550
2. L-arginine:taurine amidinotransferase (TAUAT)
   L-arginine + Taurine <=> Ornithine + Taurocyamine  (cytosol)
   Genes: D068_RS17385

Histone phosphorylation
1. [Protein]-L-serine epimerase (LSERE)
   Protein serine <=> [Protein]-D-serine  (cytosol)
   Genes: D068_RS13440 or WP_003325193.1
2. ATP:protein-L-histidine N(pi)-phosphotransferase (PHPT)
   ATP + Protein histidine => ADP + H+ + Protein N-pros-phosphohistidine  (cytosol)
   Genes: AAHT65_RS00305 or D068_RS12945

Limonene and pinene degradation
1. cis-2-Methyl-5-isopropylhexa-2,5-dienal dehydrogenase (MIPHDDH)
   cis-2-Methyl-5-isopropylhexa-2,5-dienal + H2O + NAD+ <=> cis-2-Methyl-5-isopropylhexa-2,5-dienoic acid + 2 H+ + NADH  (cytosol)
   Genes: WP_010788639.1 or D068_RS06600
2. trans-2-Methyl-5-isopropylhexa-2,5-dienal dehydrogenase (TMIPHDH)
   H2O + NAD+ + trans-2-Methyl-5-isopropylhexa-2,5-dienal <=> 2 H+ + NADH + trans-2-Methyl-5-isopropylhexa-2,5-dienoic acid  (cytosol)
   Genes: WP_010788639.1 or D068_RS06600

Naphthalene degradation
1. Spore photoproduct lyase (EC 4.1.99.-) (NP2MSUCCS)
   2-Methylnaphthalene + Fumarate => Naphthyl-2-methyl-succinic acid  (cytosol)
   Genes: D068_RS05200 or splB
2. Acetyl-CoA:acetoacetyl-CoA transferase, alpha subunit (EC 2.8.3.8) (SNCOAT), EC 2.8.3.-
   Naphthyl-2-methyl-succinic acid + Succinyl-CoA <=> Naphthyl-2-methyl-succinyl-CoA + Succinate  (cytosol)
   Genes: D068_RS08325 and D068_RS08320

Cyanoamino acid metabolism
1. (Z)-phenylacetaldehyde-oxime hydro-lyase (PACALDOHL)
   (Z)-Phenylacetaldehyde oxime <=> Benzyl cyanide + H2O  (cytosol)
   Genes: D068_RS08375 or WP_010789628.1 or D068_RS12095 or WP_010788970.1

Oxidative phosphorylation
1. Inorganic Diphosphatase (PPA), EC 3.6.1.1
   H2O + Diphosphate => H+ + 2 phosphate  (cytosol)
   Genes: D068_RS19070 or AAHT65_RS06210

Porphyrin and chlorophyll metabolism
1. pheophorbide-a hydrolase (decarboxylating) (PPAH)
   H2O + Pheophorbide a <=> CO2 + methanol + Pyropheophorbide a  (cytosol)
   Genes: D068_RS02375 or D068_RS02345 or D068_RS18345

Bile acid synthesis
1. Palmitoyl Coenzyme A Hydrolase (RE1834C)
   choloyl-CoA(4-) + H2O => Cholate + CoA + H+  (cytosol)
   Genes: D068_RS03395 or WP_010788155.1 or D068_RS03400
2. Alcohol Dehydrogenase Bile Acid Biosynthesis (r0739)
   NAD+ + 5beta-cholestane-3alpha,7alpha,26-triol <=> H+ + NADH + 3alpha,7alpha-dihydroxy-5beta-cholestan-26-al  (cytosol)
   Genes: WP_010788145.1 or D068_RS01865 or WP_010788875.1 or gbsB or D068_RS07870 or WP_010787967.1

Lipoate metabolism
1. RE1944 (RE1944C), EC 2.3.1.65
   ATP + Lipoate <=> lipoyl-AMP(1-) + Diphosphate  (cytosol)
   Genes: D068_RS03315

Carbon fixation in photosynthetic organisms
1. Sedoheptulose 1,7-bisphosphate 1-phosphohydrolase (S17BPH)
   H2O + Sedoheptulose 1,7-bisphosphate => phosphate + Sedoheptulose 7-phosphate  (cytosol)
   Genes: WP_010789497.1 or D068_RS12870

Isoquinoline alkaloid biosynthesis
1. S-Adenosyl-L-methionine:unsaturated-phospholipid methyltransferase (SALMMT)
   S-Adenosyl-L-methionine + Phospholipid olefinic fatty acid <=> S-Adenosyl-L-homocysteine + H+ + Phospholipid methylene fatty acid  (cytosol)
   Genes: WP_010789067.1 or D068_RS08960

CoA catabolism
1. ATP:Pantothenate 4-Phosphotransferase (r0679), EC 2.7.1.33
   N-[(R)-pantothenoyl]-L-cysteinate + ATP <=> N-((R)-4-Phosphopantothenoyl)-L-cysteine + ADP + H+  (cytosol)
   Genes: D068_RS09495